One subsystem of Rm1021_BL225C (diCenzo-GC/S_meliloti_pSymA_swapping), a genome-scale metabolic model of an organism or community that the file does not name: 227 reactions and 442 genes (part 2 of 3).
The model file names no subsystems; reactions are grouped by the subsystem or pathway that their identifiers have in BiGG, VMH, KEGG or MetaCyc, so a group may be only a fragment of its pathway.

60. Dipeptide transport via ABC system (ala-thr), EC 3.A.1.5.-
   ala-L-Thr-L [extracellular] + H2O [cytoplasm] + ATP [cytoplasm] → H+ [cytoplasm] + Phosphate [cytoplasm] + ADP [cytoplasm] + ala-L-Thr-L [cytoplasm]
   Genes: ((Annotated_BL225C.CDS.11772 or Annotated_BL225C.CDS.12772 or smc04037 or smc02025 or smc01525 or Annotated_BL225C.CDS.12922 or smc00786 or Annotated_BL225C.CDS.13265 or Annotated_BL225C.CDS.12043 or Annotated_BL225C.CDS.11803) or (Annotated_BL225C.CDS.10988 or smc02423 or smc04288 or Annotated_BL225C.CDS.11766 or Annotated_BL225C.CDS.11908 or Annotated_BL225C.CDS.11181 or Annotated_BL225C.CDS.13384) or (Annotated_BL225C.CDS.11184 or Annotated_BL225C.CDS.12531) or (Annotated_BL225C.CDS.11907 or Annotated_BL225C.CDS.11182 or Annotated_BL225C.CDS.12919 or Annotated_BL225C.CDS.10989 or smc01529 or Annotated_BL225C.CDS.11765) or (smc02830 or Annotated_BL225C.CDS.12529)) or (((smc04037 or smc02025 or smc01525 or smc00786) or (smc02423 or smc04288) or (smc01529) or (smc02830)))

61. Dipeptide transport via ABC system (gly-asn), EC 3.A.1.5.-
   gly-asn-L [extracellular] + H2O [cytoplasm] + ATP [cytoplasm] → H+ [cytoplasm] + Phosphate [cytoplasm] + ADP [cytoplasm] + gly-asn-L [cytoplasm]
   Genes: ((Annotated_BL225C.CDS.11772 or Annotated_BL225C.CDS.12772 or smc04037 or smc02025 or smc01525 or Annotated_BL225C.CDS.12922 or smc00786 or Annotated_BL225C.CDS.13265 or Annotated_BL225C.CDS.12043 or Annotated_BL225C.CDS.11803) or (Annotated_BL225C.CDS.10988 or smc02423 or smc04288 or Annotated_BL225C.CDS.11766 or Annotated_BL225C.CDS.11908 or Annotated_BL225C.CDS.11181 or Annotated_BL225C.CDS.13384) or (Annotated_BL225C.CDS.11184 or Annotated_BL225C.CDS.12531) or (Annotated_BL225C.CDS.11907 or Annotated_BL225C.CDS.11182 or Annotated_BL225C.CDS.12919 or Annotated_BL225C.CDS.10989 or smc01529 or Annotated_BL225C.CDS.11765) or (smc02830 or Annotated_BL225C.CDS.12529)) or (((smc04037 or smc02025 or smc01525 or smc00786) or (smc02423 or smc04288) or (smc01529) or (smc02830)))

62. Dipeptide transport via ABC system (gly-gln), EC 3.6.3.23, 3.A.1.5.-
   Gly-Gln [extracellular] + H2O [cytoplasm] + ATP [cytoplasm] → H+ [cytoplasm] + Phosphate [cytoplasm] + ADP [cytoplasm] + Gly-Gln [cytoplasm]
   Genes: ((Annotated_BL225C.CDS.11772 or Annotated_BL225C.CDS.12772 or smc04037 or smc02025 or smc01525 or Annotated_BL225C.CDS.12922 or smc00786 or Annotated_BL225C.CDS.13265 or Annotated_BL225C.CDS.12043 or Annotated_BL225C.CDS.11803) or (Annotated_BL225C.CDS.10988 or smc02423 or smc04288 or Annotated_BL225C.CDS.11766 or Annotated_BL225C.CDS.11908 or Annotated_BL225C.CDS.11181 or Annotated_BL225C.CDS.13384) or (Annotated_BL225C.CDS.11184 or Annotated_BL225C.CDS.12531) or (Annotated_BL225C.CDS.11907 or Annotated_BL225C.CDS.11182 or Annotated_BL225C.CDS.12919 or Annotated_BL225C.CDS.10989 or smc01529 or Annotated_BL225C.CDS.11765) or (smc02830 or Annotated_BL225C.CDS.12529)) or (((smc04037 or smc02025 or smc01525 or smc00786) or (smc02423 or smc04288) or (smc01529) or (smc02830)))

63. Deoxyribose transport via ABC system, EC 3.6.3.17
   Thyminose [extracellular] + H2O [cytoplasm] + ATP [cytoplasm] → H+ [cytoplasm] + Phosphate [cytoplasm] + ADP [cytoplasm] + Thyminose [cytoplasm]
   Genes: ((Annotated_BL225C.CDS.13071 or Annotated_BL225C.CDS.12474 or Annotated_BL225C.CDS.13036) and (Annotated_BL225C.CDS.11794 or Annotated_BL225C.CDS.13356 or Annotated_BL225C.CDS.12889 or Annotated_BL225C.CDS.10726 or Annotated_BL225C.CDS.12254 or Annotated_BL225C.CDS.12475 or Annotated_BL225C.CDS.13509 or Annotated_BL225C.CDS.11083 or Annotated_BL225C.CDS.13034 or Annotated_BL225C.CDS.12893 or Annotated_BL225C.CDS.13554) and (Annotated_BL225C.CDS.12912 or Annotated_BL225C.CDS.13508 or smc02452 or Annotated_BL225C.CDS.13033 or Annotated_BL225C.CDS.11043 or smc02031 or Annotated_BL225C.CDS.11795 or smc03814 or Annotated_BL225C.CDS.11084 or Annotated_BL225C.CDS.13069 or Annotated_BL225C.CDS.13249 or Annotated_BL225C.CDS.10725 or Annotated_BL225C.CDS.13751 or Annotated_BL225C.CDS.6411 or Annotated_BL225C.CDS.13555 or Annotated_BL225C.CDS.12255 or smc02019 or Annotated_BL225C.CDS.12345 or Annotated_BL225C.CDS.12477)) or False

64. ethanesulfonate transport via ABC system
   ethanesulfonate [extracellular] + H2O [cytoplasm] + ATP [cytoplasm] → H+ [cytoplasm] + Phosphate [cytoplasm] + ADP [cytoplasm] + ethanesulfonate [cytoplasm]
   Genes: (Annotated_BL225C.CDS.13461 and Annotated_BL225C.CDS.13460 and Annotated_BL225C.CDS.13459) or False

65. iron (II) transport via ABC system
   Fe2+ [extracellular] + H2O [cytoplasm] + ATP [cytoplasm] → Fe2+ [cytoplasm] + H+ [cytoplasm] + Phosphate [cytoplasm] + ADP [cytoplasm]
   Genes: unknown gene

66. fumarate transport inout via proton symport (2 H), EC 2.A.56.-.-
   2 H+ [extracellular] + Fumarate [extracellular] ⇌ 2 H+ [cytoplasm] + Fumarate [cytoplasm]
   Genes: Annotated_BL225C.CDS.13418 or False

67. hexanesulfonate transport via ABC system
   hexanesulfonate [extracellular] + H2O [cytoplasm] + ATP [cytoplasm] → H+ [cytoplasm] + Phosphate [cytoplasm] + ADP [cytoplasm] + hexanesulfonate [cytoplasm]
   Genes: (Annotated_BL225C.CDS.13461 and Annotated_BL225C.CDS.13460 and Annotated_BL225C.CDS.13459) or False

68. Isethionate transport via ABC system
   Isethionate [extracellular] + H2O [cytoplasm] + ATP [cytoplasm] → H+ [cytoplasm] + Phosphate [cytoplasm] + ADP [cytoplasm] + Isethionate [cytoplasm]
   Genes: (Annotated_BL225C.CDS.13461 and Annotated_BL225C.CDS.13460 and Annotated_BL225C.CDS.13459) or False

69. cysteate transport via ABC system
   L-Cysteate [extracellular] + H2O [cytoplasm] + ATP [cytoplasm] → H+ [cytoplasm] + Phosphate [cytoplasm] + ADP [cytoplasm] + L-Cysteate [cytoplasm]
   Genes: (Annotated_BL225C.CDS.13461 and Annotated_BL225C.CDS.13460 and Annotated_BL225C.CDS.13459) or False

70. Maltotriose transport via ABC system, EC 3.6.3.18
   Amylotriose [extracellular] + H2O [cytoplasm] + ATP [cytoplasm] → H+ [cytoplasm] + Phosphate [cytoplasm] + ADP [cytoplasm] + Amylotriose [cytoplasm]
   Genes: (((Annotated_BL225C.CDS.12703 or Annotated_BL225C.CDS.13646 or Annotated_BL225C.CDS.13061 or Annotated_BL225C.CDS.13568) and (Annotated_BL225C.CDS.12704 or Annotated_BL225C.CDS.13644 or Annotated_BL225C.CDS.12361 or Annotated_BL225C.CDS.13062) and (Annotated_BL225C.CDS.12668 or Annotated_BL225C.CDS.13566 or Annotated_BL225C.CDS.13218 or Annotated_BL225C.CDS.13059 or Annotated_BL225C.CDS.12572 or smc01980 or Annotated_BL225C.CDS.12701 or Annotated_BL225C.CDS.13645) and (Annotated_BL225C.CDS.11358 or smc01979 or Annotated_BL225C.CDS.12702 or Annotated_BL225C.CDS.13647 or Annotated_BL225C.CDS.13060 or Annotated_BL225C.CDS.13569)) or False) or False

71. L-methionine S-oxide transport via ABC system
   L-Methionine S-oxide [extracellular] + H2O [cytoplasm] + ATP [cytoplasm] → H+ [cytoplasm] + Phosphate [cytoplasm] + ADP [cytoplasm] + L-Methionine S-oxide [cytoplasm]
   Genes: (smc03157 and smc03158 and smc03159) or ((smc03157 and smc03158 and smc03159))

72. L-methionine R-oxide transport via ABC system
   L-methionine R-oxide [extracellular] + H2O [cytoplasm] + ATP [cytoplasm] → H+ [cytoplasm] + Phosphate [cytoplasm] + ADP [cytoplasm] + L-methionine R-oxide [cytoplasm]
   Genes: (smc03157 and smc03158 and smc03159) or ((smc03157 and smc03158 and smc03159))

73. magnesium transport in/out via permease (no H+), EC 1.A.35.-.-
   Mg [cytoplasm] ⇌ Mg [extracellular]
   Genes: ((smc00874 or smc00399) or smc01261) or (((smc00874 or smc00399) or smc01261) or (Annotated_BL225C.CDS.10803 or Annotated_BL225C.CDS.4643))

74. MOPS transport via ABC system
   MOPS [extracellular] + H2O [cytoplasm] + ATP [cytoplasm] → H+ [cytoplasm] + Phosphate [cytoplasm] + ADP [cytoplasm] + MOPS [cytoplasm]
   Genes: (Annotated_BL225C.CDS.13461 and Annotated_BL225C.CDS.13460 and Annotated_BL225C.CDS.13459) or False

75. methanesulfonate transport via ABC system
   methanesulfonate [extracellular] + H2O [cytoplasm] + ATP [cytoplasm] → H+ [cytoplasm] + Phosphate [cytoplasm] + ADP [cytoplasm] + methanesulfonate [cytoplasm]
   Genes: (Annotated_BL225C.CDS.13461 and Annotated_BL225C.CDS.13460 and Annotated_BL225C.CDS.13459) or False

76. nitrite transport in via proton symport
   H+ [extracellular] + Nitrite [extracellular] ⇌ H+ [cytoplasm] + Nitrite [cytoplasm]
   Genes: Annotated_BL225C.CDS.12951 or False

77. Nitrate reductase (Menaquinol-8)
   2 H+ [cytoplasm] + Nitrate [cytoplasm] + Menaquinol 8 [cytoplasm] ⇌ 2 H+ [extracellular] + H2O [cytoplasm] + Nitrite [cytoplasm] + Menaquinone 8 [cytoplasm]
   Genes: (Annotated_BL225C.CDS.11683 or Annotated_BL225C.CDS.12293 or Annotated_BL225C.CDS.12291) or False

78. nitrate transport in via proton symport
   H+ [extracellular] + Nitrate [extracellular] ⇌ H+ [cytoplasm] + Nitrate [cytoplasm]
   Genes: Annotated_BL225C.CDS.12951 or False

79. Nitrate reductase (Ubiquinol-8), EC 1.7.99.4
   2 H+ [cytoplasm] + Nitrate [cytoplasm] + Ubiquinol-8 [cytoplasm] → 2 H+ [extracellular] + Ubiquinone-8 [cytoplasm] + H2O [cytoplasm] + Nitrite [cytoplasm]
   Genes: (Annotated_BL225C.CDS.11683 or unknown genes and (Annotated_BL225C.CDS.11681) and Annotated_BL225C.CDS.11682) or Annotated_BL225C.CDS.12291) or ((unknown genes and (Annotated_BL225C.CDS.11327) and (Annotated_BL225C.CDS.11326))))

80. proline betaine transport in via ABC system
   Stachydrine [extracellular] + H2O [cytoplasm] + ATP [cytoplasm] → H+ [cytoplasm] + Phosphate [cytoplasm] + ADP [cytoplasm] + Stachydrine [cytoplasm]
   Genes: ((smc00672 and smc00671 and smc00670) or (smc01642 and smc01643 and smc01644 and smc01645)) or ((smc00672 and smc00671 and smc00670) or (smc01642 and smc01643 and smc01644 and smc01645))

81. proline betaine transport with Na+ symport
   2 Na+ [extracellular] + Stachydrine [extracellular] ⇌ 2 Na+ [cytoplasm] + Stachydrine [cytoplasm]
   Genes: Annotated_BL225C.CDS.13054 or False

82. sulfoacetate transport via ABC system
   Sulfoacetate [extracellular] + H2O [cytoplasm] + ATP [cytoplasm] → H+ [cytoplasm] + Phosphate [cytoplasm] + ADP [cytoplasm] + Sulfoacetate [cytoplasm]
   Genes: (Annotated_BL225C.CDS.13461 and Annotated_BL225C.CDS.13460 and Annotated_BL225C.CDS.13459) or False

83. Urea transport via facilitate diffusion
   Urea [extracellular] ⇌ Urea [cytoplasm]
   Genes: unknown gene

84. allantoin transport in via proton symport
   H+ [extracellular] + Allantoin [extracellular] ⇌ H+ [cytoplasm] + Allantoin [cytoplasm]
   Genes: smc00922 or (smc00922)

85. L-arabinose ABC transport
   L-Arabinose [extracellular] + H2O [cytoplasm] + ATP [cytoplasm] → H+ [cytoplasm] + Phosphate [cytoplasm] + ADP [cytoplasm] + L-Arabinose [cytoplasm]
   Genes: (Annotated_BL225C.CDS.12214 and Annotated_BL225C.CDS.12213 and Annotated_BL225C.CDS.12212) or False

86. choline transport via ABC system (periplasm)
   Choline [extracellular] + H2O [cytoplasm] + ATP [cytoplasm] → H+ [cytoplasm] + Phosphate [cytoplasm] + ADP [cytoplasm] + Choline [cytoplasm]
   Genes: (smc02737 and smc02738 and smc02739) or (smc02737 and smc02738 and smc02739)

87. choline transport via proton symport
   H+ [extracellular] + Choline [extracellular] ⇌ H+ [cytoplasm] + Choline [cytoplasm]
   Genes: Annotated_BL225C.CDS.13054 or False

88. D-galactose ABC transport
   Galactose [extracellular] + H2O [cytoplasm] + ATP [cytoplasm] → H+ [cytoplasm] + Phosphate [cytoplasm] + ADP [cytoplasm] + Galactose [cytoplasm]
   Genes: ((Annotated_BL225C.CDS.12214 and Annotated_BL225C.CDS.12213 and Annotated_BL225C.CDS.12212) or unknown genes

89. L-glutamine ABC transport, EC 3.6.3.21, 7.4.2.1
   L-Glutamine [extracellular] + H2O [cytoplasm] + ATP [cytoplasm] → H+ [cytoplasm] + Phosphate [cytoplasm] + ADP [cytoplasm] + L-Glutamine [cytoplasm]
   Genes: (smc02118 and smc02119 and smc02120 and smc02121) or (smc02118 and smc02119 and smc02120 and smc02121)

90. potassium transport in via proton symport (periplasm), EC 2.A.37.-.-
   H+ [extracellular] + K+ [extracellular] ⇌ K+ [cytoplasm] + H+ [cytoplasm]
   Genes: ((smc00937 and Annotated_BL225C.CDS.5391 and smc01046) or smc00873 or Annotated_BL225C.CDS.12189) or (smc00873)

91. L-leucine ABC transport, EC 3.6.3.22
   L-Leucine [extracellular] + H2O [cytoplasm] + ATP [cytoplasm] → H+ [cytoplasm] + Phosphate [cytoplasm] + ADP [cytoplasm] + L-Leucine [cytoplasm]
   Genes: (smc02829 and smc02830 and smc02831 and smc02832) or ((smc02829 and smc02830 and smc02831 and smc02832))

92. Maltotriose ABC transport, EC 3.6.3.18
   Amylotriose [extracellular] + H2O [cytoplasm] + ATP [cytoplasm] → H+ [cytoplasm] + Phosphate [cytoplasm] + ADP [cytoplasm] + Amylotriose [cytoplasm]
   Genes: (Annotated_BL225C.CDS.13062 and Annotated_BL225C.CDS.13061 and Annotated_BL225C.CDS.13060 and Annotated_BL225C.CDS.13059) or False

93. D-mannose transport via PEP:Pyr PTS (periplasm)
   D-Mannose [extracellular] + Phosphoenolpyruvate [cytoplasm] ⇌ Pyruvate [cytoplasm] + D-mannose-6-phosphate [cytoplasm]
   Genes: smc02753 or smc02753

94. succinate transport via proton symport (2 H) (periplasm)
   Succinate [extracellular] + 2 H+ [extracellular] ⇌ 2 H+ [cytoplasm] + Succinate [cytoplasm]
   Genes: Annotated_BL225C.CDS.13418 or False

95. D-malate transport via proton symport (2 H) (periplasm)
   2 H+ [extracellular] + D-Malate [extracellular] ⇌ 2 H+ [cytoplasm] + D-Malate [cytoplasm]
   Genes: Annotated_BL225C.CDS.13418 or False

96. L-malate transport via proton symport (2 H) (periplasm)
   2 H+ [extracellular] + L-Malate [extracellular] ⇌ 2 H+ [cytoplasm] + L-Malate [cytoplasm]
   Genes: Annotated_BL225C.CDS.13418 or False

97. cytochrome-c oxidase (H+/e- = 2), EC 1.9.3.1
   6 H+ [cytoplasm] + 0.5 O2 [cytoplasm] + 2 Cytochrome c2+ [cytoplasm] ⇌ 4 H+ [extracellular] + H2O [cytoplasm] + 2 Cytochrome c3+ [cytoplasm]
   Genes: ((Annotated_BL225C.CDS.12450 or smc00013) and smc03941 and (smc00010 or Annotated_BL225C.CDS.12450) and (smc00009 or Annotated_BL225C.CDS.13199 or Annotated_BL225C.CDS.12452)) or (((smc00013) and smc03941 and (smc00010) and (smc00009)))

98. cytochrome oxidase bo3 (ubiquinol-8: 2.5 protons)
   2.5 H+ [cytoplasm] + 0.5 O2 [cytoplasm] + Ubiquinol-8 [cytoplasm] → 2.5 H+ [extracellular] + Ubiquinone-8 [cytoplasm] + H2O [cytoplasm]
   Genes: (Annotated_BL225C.CDS.13618 or Annotated_BL225C.CDS.13616 or unknown genes and smc00187 and smc00188 and unknown gene) or Annotated_BL225C.CDS.13619 or unknown genes and smc02463) or Annotated_BL225C.CDS.13617) or ((unknown genes and smc00187 and smc00188 and unknown genes and smc02463)))

99. Glucose dehydrogenase (ubiquinone-8 as acceptor)
   H2O [extracellular] + D-Glucose [extracellular] + Ubiquinone-8 [cytoplasm] → H+ [extracellular] + GLCN [extracellular] + Ubiquinol-8 [cytoplasm]
   Genes: smc00110 or (smc00110)

100. NADH dehydrogenase (ubiquinone-8 & 3.5 protons), EC 1.6.5.3
   NADH [cytoplasm] + Ubiquinone-8 [cytoplasm] + 4.5 H+ [cytoplasm] ⇌ 3.5 H+ [extracellular] + NAD [cytoplasm] + Ubiquinol-8 [cytoplasm]
   Genes: ((smc01924 or Annotated_BL225C.CDS.11858) and (smc01925 or Annotated_BL225C.CDS.11855 or Annotated_BL225C.CDS.11857) and (smc01923 or Annotated_BL225C.CDS.11859) and (Annotated_BL225C.CDS.11853 or smc01927) and (smc01917 or Annotated_BL225C.CDS.11848 or smc01919) and (Annotated_BL225C.CDS.11843 or smc01921) and (smc01913 or Annotated_BL225C.CDS.11851) and (smc01922 or Annotated_BL225C.CDS.11844) and (Annotated_BL225C.CDS.11854 or smc01926) and (Annotated_BL225C.CDS.11847 or smc01918) and (smc01920 or Annotated_BL225C.CDS.11846) and (smc01914 or Annotated_BL225C.CDS.11850) and (Annotated_BL225C.CDS.5108 or smc01912) and (smc01915 or Annotated_BL225C.CDS.11849)) or (((smc01924) and (smc01925) and (smc01923) and (smc01927) and (smc01917 or smc01919) and (smc01921) and (smc01913) and (smc01922) and (smc01926) and (smc01918) and (smc01920) and (smc01914) and (smc01912) and (smc01915)))

101. NAD(P) transhydrogenase, EC 1.6.1.1
   2 H+ [extracellular] + NADH [cytoplasm] + NADP [cytoplasm] ⇌ NAD [cytoplasm] + NADPH [cytoplasm] + 2 H+ [cytoplasm]
   Genes: ((smc03938 and (smc03950 or smc03939)) or smc00300) or (((smc03938 and (smc03950 or smc03939)) or smc00300))

102. 3-phenylpropionate transport via proton symport, reversible
   H+ [extracellular] + Phenylpropanoate [extracellular] ⇌ H+ [cytoplasm] + Phenylpropanoate [cytoplasm]
   Genes: smc00172 or (smc00172)

103. L-asparagine ABC transport, EC 3.6.3.21
   L-Asparagine [extracellular] + H2O [cytoplasm] + ATP [cytoplasm] → H+ [cytoplasm] + Phosphate [cytoplasm] + ADP [cytoplasm] + L-Asparagine [cytoplasm]
   Genes: (Annotated_BL225C.CDS.10985 and Annotated_BL225C.CDS.10986 and Annotated_BL225C.CDS.10987 and Annotated_BL225C.CDS.10988 and Annotated_BL225C.CDS.10989) or False

104. Potassium ABC transporter, EC 3.6.3.10, 3.6.3.12, 7.2.2.d
   K+ [extracellular] + H2O [cytoplasm] + ATP [cytoplasm] → K+ [cytoplasm] + H+ [cytoplasm] + Phosphate [cytoplasm] + ADP [cytoplasm]
   Genes: (Annotated_BL225C.CDS.10880 and Annotated_BL225C.CDS.10878 and Annotated_BL225C.CDS.10879) or False

105. L-alanine ABC transport, EC 3.6.3.22
   L-Alanine [extracellular] + H2O [cytoplasm] + ATP [cytoplasm] → H+ [cytoplasm] + Phosphate [cytoplasm] + ADP [cytoplasm] + L-Alanine [cytoplasm]
   Genes: (smc02118 and smc02119 and smc02120 and smc02121) or (smc02118 and smc02119 and smc02120 and smc02121)

106. maltohexaose transport via ABC system
   Maltohexaose [extracellular] + H2O [cytoplasm] + ATP [cytoplasm] → H+ [cytoplasm] + Phosphate [cytoplasm] + ADP [cytoplasm] + Maltohexaose [cytoplasm]
   Genes: ((Annotated_BL225C.CDS.12668 or Annotated_BL225C.CDS.13566 or Annotated_BL225C.CDS.13218 or Annotated_BL225C.CDS.13059 or Annotated_BL225C.CDS.12572 or smc01980 or Annotated_BL225C.CDS.12701 or Annotated_BL225C.CDS.13645) or (Annotated_BL225C.CDS.12704 or Annotated_BL225C.CDS.13644 or Annotated_BL225C.CDS.12361 or Annotated_BL225C.CDS.13062) or (Annotated_BL225C.CDS.12703 or Annotated_BL225C.CDS.13646 or Annotated_BL225C.CDS.13061 or Annotated_BL225C.CDS.13568) or (Annotated_BL225C.CDS.11358 or smc01979 or Annotated_BL225C.CDS.12702 or Annotated_BL225C.CDS.13647 or Annotated_BL225C.CDS.13060 or Annotated_BL225C.CDS.13569)) or (((smc01980) or (smc01979)) or ((Annotated_BL225C.CDS.10954)))

107. Mercury (Hg+2) ABC transporter
   H2O [cytoplasm] + ATP [cytoplasm] + Hg2+ [cytoplasm] → Hg2+ [extracellular] + H+ [cytoplasm] + Phosphate [cytoplasm] + ADP [cytoplasm]
   Genes: Annotated_BL225C.CDS.12381 or Annotated_BL225C.CDS.10634

108. Lead (Pb+2) ABC transporter
   H2O [cytoplasm] + ATP [cytoplasm] + Pb [cytoplasm] → Pb [extracellular] + H+ [cytoplasm] + Phosphate [cytoplasm] + ADP [cytoplasm]
   Genes: Annotated_BL225C.CDS.12381 or Annotated_BL225C.CDS.10634

109. Methane transport via diffusion
   Methane [extracellular] ⇌ Methane [cytoplasm]

110. chlorideion transport out via diffusion
   Cl- [extracellular] ⇌ Cl- [cytoplasm]

111. glycine reversible transport via sodium symport
   Glycine [extracellular] + Na+ [extracellular] ⇌ Na+ [cytoplasm] + Glycine [cytoplasm]
   Genes: smc04263 or smc04263

112. cytochrome oxidase bd (menaquinol-8: 2 protons)
   2 H+ [cytoplasm] + 0.5 O2 [cytoplasm] + Menaquinol 8 [cytoplasm] → 2 H+ [extracellular] + H2O [cytoplasm] + Menaquinone 8 [cytoplasm]
   Genes: (Annotated_BL225C.CDS.13616 or Annotated_BL225C.CDS.13619 or Annotated_BL225C.CDS.13617 or Annotated_BL225C.CDS.13618 or smc00188 or smc02463 or smc00187) or ((smc00188 or smc02463 or smc00187))

113. D-trehalose ABC transport, EC 3.6.3.18
   TRHL [extracellular] + H2O [cytoplasm] + ATP [cytoplasm] → H+ [cytoplasm] + Phosphate [cytoplasm] + ADP [cytoplasm] + TRHL [cytoplasm]
   Genes: ((Annotated_BL225C.CDS.13062 and Annotated_BL225C.CDS.13061 and Annotated_BL225C.CDS.13060 and Annotated_BL225C.CDS.13059) or (smc03061 and smc03062 and smc03063 and smc03065)) or ((smc03061 and smc03062 and smc03063 and smc03065))

114. L-serine ABC transport, EC 3.6.3.21
   L-Serine [extracellular] + H2O [cytoplasm] + ATP [cytoplasm] → H+ [cytoplasm] + Phosphate [cytoplasm] + ADP [cytoplasm] + L-Serine [cytoplasm]
   Genes: (smc02118 and smc02119 and smc02120 and smc02121) or (smc02118 and smc02119 and smc02120 and smc02121)

115. phosphate ABC transporter permease protein
   PPi [cytoplasm] + H+ [cytoplasm] → PPi [extracellular] + H+ [extracellular]
   Genes: (smc00827 or smc02861) or ((smc00827 or smc02861))

116. transport of 4-hydroxybenzyl alcohol [extraorganism-cytosol](passive)
   4-Hydroxy-benzylalcohol [cytoplasm] → 4-Hydroxy-benzylalcohol [extracellular]

117. Malonate transport via proton symport
   2 H+ [extracellular] + Malonate [extracellular] ⇌ 2 H+ [cytoplasm] + Malonate [cytoplasm]
   Genes: (Annotated_BL225C.CDS.11017 and Annotated_BL225C.CDS.11019 and Annotated_BL225C.CDS.11020) or False

118. Gly-Cys ABC transporters, EC 3.A.1.5.-
   Gly-Cys [extracellular] + H2O [cytoplasm] + ATP [cytoplasm] → Phosphate [cytoplasm] + ADP [cytoplasm] + Gly-Cys [cytoplasm]
   Genes: ((Annotated_BL225C.CDS.11772 or Annotated_BL225C.CDS.12772 or smc04037 or smc02025 or smc01525 or Annotated_BL225C.CDS.12922 or smc00786 or Annotated_BL225C.CDS.13265 or Annotated_BL225C.CDS.12043 or Annotated_BL225C.CDS.11803) or (Annotated_BL225C.CDS.10988 or smc02423 or smc04288 or Annotated_BL225C.CDS.11766 or Annotated_BL225C.CDS.11908 or Annotated_BL225C.CDS.11181 or Annotated_BL225C.CDS.13384) or (Annotated_BL225C.CDS.11184 or Annotated_BL225C.CDS.12531) or (Annotated_BL225C.CDS.11907 or Annotated_BL225C.CDS.11182 or Annotated_BL225C.CDS.12919 or Annotated_BL225C.CDS.10989 or smc01529 or Annotated_BL225C.CDS.11765) or (smc02830 or Annotated_BL225C.CDS.12529)) or (((smc04037 or smc02025 or smc01525 or smc00786) or (smc02423 or smc04288) or (smc01529) or (smc02830)))

119. Gly-Leu ABC transporters, EC 3.A.1.5.-
   Gly-Leu [extracellular] + H2O [cytoplasm] + ATP [cytoplasm] → Phosphate [cytoplasm] + ADP [cytoplasm] + Gly-Leu [cytoplasm]
   Genes: ((Annotated_BL225C.CDS.11772 or Annotated_BL225C.CDS.12772 or smc04037 or smc02025 or smc01525 or Annotated_BL225C.CDS.12922 or smc00786 or Annotated_BL225C.CDS.13265 or Annotated_BL225C.CDS.12043 or Annotated_BL225C.CDS.11803) or (Annotated_BL225C.CDS.10988 or smc02423 or smc04288 or Annotated_BL225C.CDS.11766 or Annotated_BL225C.CDS.11908 or Annotated_BL225C.CDS.11181 or Annotated_BL225C.CDS.13384) or (Annotated_BL225C.CDS.11184 or Annotated_BL225C.CDS.12531) or (Annotated_BL225C.CDS.11907 or Annotated_BL225C.CDS.11182 or Annotated_BL225C.CDS.12919 or Annotated_BL225C.CDS.10989 or smc01529 or Annotated_BL225C.CDS.11765) or (smc02830 or Annotated_BL225C.CDS.12529)) or (((smc04037 or smc02025 or smc01525 or smc00786) or (smc02423 or smc04288) or (smc01529) or (smc02830)))

120. Gly-Phe ABC transporters, EC 3.A.1.5.-
   Gly-Phe [extracellular] + H2O [cytoplasm] + ATP [cytoplasm] → Phosphate [cytoplasm] + ADP [cytoplasm] + Gly-Phe [cytoplasm]
   Genes: ((Annotated_BL225C.CDS.11772 or Annotated_BL225C.CDS.12772 or smc04037 or smc02025 or smc01525 or Annotated_BL225C.CDS.12922 or smc00786 or Annotated_BL225C.CDS.13265 or Annotated_BL225C.CDS.12043 or Annotated_BL225C.CDS.11803) or (Annotated_BL225C.CDS.10988 or smc02423 or smc04288 or Annotated_BL225C.CDS.11766 or Annotated_BL225C.CDS.11908 or Annotated_BL225C.CDS.11181 or Annotated_BL225C.CDS.13384) or (Annotated_BL225C.CDS.11184 or Annotated_BL225C.CDS.12531) or (Annotated_BL225C.CDS.11907 or Annotated_BL225C.CDS.11182 or Annotated_BL225C.CDS.12919 or Annotated_BL225C.CDS.10989 or smc01529 or Annotated_BL225C.CDS.11765) or (smc02830 or Annotated_BL225C.CDS.12529)) or (((smc04037 or smc02025 or smc01525 or smc00786) or (smc02423 or smc04288) or (smc01529) or (smc02830)))

121. Gly-Try ABC transporters, EC 3.A.1.5.-
   Gly-Tyr [extracellular] + H2O [cytoplasm] + ATP [cytoplasm] → Phosphate [cytoplasm] + ADP [cytoplasm] + Gly-Tyr [cytoplasm]
   Genes: ((Annotated_BL225C.CDS.11772 or Annotated_BL225C.CDS.12772 or smc04037 or smc02025 or smc01525 or Annotated_BL225C.CDS.12922 or smc00786 or Annotated_BL225C.CDS.13265 or Annotated_BL225C.CDS.12043 or Annotated_BL225C.CDS.11803) or (Annotated_BL225C.CDS.10988 or smc02423 or smc04288 or Annotated_BL225C.CDS.11766 or Annotated_BL225C.CDS.11908 or Annotated_BL225C.CDS.11181 or Annotated_BL225C.CDS.13384) or (Annotated_BL225C.CDS.11184 or Annotated_BL225C.CDS.12531) or (Annotated_BL225C.CDS.11907 or Annotated_BL225C.CDS.11182 or Annotated_BL225C.CDS.12919 or Annotated_BL225C.CDS.10989 or smc01529 or Annotated_BL225C.CDS.11765) or (smc02830 or Annotated_BL225C.CDS.12529)) or (((smc04037 or smc02025 or smc01525 or smc00786) or (smc02423 or smc04288) or (smc01529) or (smc02830)))

122. 5mta transport irreversible, extracellular
   5-Methylthioadenosine [cytoplasm] → 5-Methylthioadenosine [extracellular]
   Genes: unknown gene

123. M-inositol ABC transport
   L-Inositol [extracellular] + H2O [cytoplasm] + ATP [cytoplasm] → H+ [cytoplasm] + Phosphate [cytoplasm] + ADP [cytoplasm] + L-Inositol [cytoplasm]
   Genes: (Annotated_BL225C.CDS.13516 and Annotated_BL225C.CDS.13515 and Annotated_BL225C.CDS.13514) or False

124. Pyruvate ABC transport
   Pyruvate [extracellular] + H2O [cytoplasm] + ATP [cytoplasm] → H+ [cytoplasm] + Phosphate [cytoplasm] + Pyruvate [cytoplasm] + ADP [cytoplasm]
   Genes: ((Annotated_BL225C.CDS.12468 and Annotated_BL225C.CDS.5772 and Annotated_BL225C.CDS.12466) or (smc02772 and smc02773 and smc02774)) or ((smc02772 and smc02773 and smc02774))

Subsystem: Transport